MGYG000317366.gff (ParkinsonLab/ChickenGIT_modeling): palmitoleate biosynthesis I (from (5Z)-dodec-5-enoate)
Organism: an organism or community that the file does not name
51 reactions and 6 genes.

1. Dodecanoyl-[acyl-carrier protein]:malonyl-CoA C-acyltransferase(decarboxylating, oxoacyl- and enoyl-reducing), EC 2.3.1.85, 2.3.1.86
   H+ + NADH + (2E)-Dodecenoyl-[acp] → NAD + Dodecanoyl-ACP  (cytosol)
   Genes: MGYG000317366_28_10583_11518 or MGYG000317366_28_11744_12394 or MGYG000317366_28_18469_19221
   KEGG R04724; MetaNetX MNXR109080

2. dodecanoyl-[acyl-carrier-protein]:malonyl-[acyl-carrier-protein] C-acyltransferase (decarboxylating), EC 2.3.1.179, 2.3.1.41
   H+ + Dodecanoyl-ACP + Malonyl-acyl-carrierprotein- → CO2 + 3-oxotetradecanoyl-acp + ACP  (cytosol)
   Genes: MGYG000317366_28_10583_11518 or MGYG000317366_28_11744_12394 or MGYG000317366_28_12685_13908 or MGYG000317366_28_9512_10429
   KEGG R04726; MetaNetX MNXR109082

3. Dodecanoyl-[acyl-carrier-protein] hydrolase, EC 3.1.2.21
   H2O + Dodecanoyl-ACP → H+ + ACP + ddca  (cytosol)
   Genes: MGYG000317366_7_43191_45407
   KEGG R04014; MetaNetX MNXR108591

4. (3R)-3-Hydroxybutanoyl-[acyl-carrier-protein] hydro-lyase, EC 4.2.1.59, 4.2.1.58, 4.2.1.60, 4.2.1.61
   (R)-3-Hydroxybutanoyl-[acyl-carrier protein] → H2O + But-2-enoyl-[acyl-carrier protein]  (cytosol)
   KEGG R04428; MetaNetX MNXR94886

5. Butyryl-[acyl-carrier protein]:malonyl-CoA C-acyltransferase(decarboxylating, oxoacyl- and enoyl-reducing), EC 2.3.1.85, 2.3.1.86
   H+ + NADH + But-2-enoyl-[acyl-carrier protein] → NAD + Butyryl-ACP  (cytosol)
   Genes: MGYG000317366_28_10583_11518 or MGYG000317366_28_11744_12394 or MGYG000317366_28_18469_19221
   KEGG R04429; MetaNetX MNXR108883

6. butyryl-[acyl-carrier protein]:malonyl-[acyl-carrier-protein] C-acyltransferase (decarboxylating), EC 2.3.1.179, 2.3.1.41
   H+ + Butyryl-ACP + Malonyl-acyl-carrierprotein- → CO2 + 3-Oxohexanoyl-[acp] + ACP  (cytosol)
   Genes: MGYG000317366_28_10583_11518 or MGYG000317366_28_11744_12394 or MGYG000317366_28_12685_13908 or MGYG000317366_28_9512_10429
   KEGG R04952; MetaNetX MNXR109245

7. 3-hydroxyacyl-[acyl-carrier-protein] dehydratase (n-C4:0), EC 4.2.1.59, 4.2.1.58, 4.2.1.60, 4.2.1.61
   (R)-3-Hydroxyacyl-[acyl-carrier protein] ⇌ H2O + But-2-enoyl-[acyl-carrier protein]  (cytosol)

8. (3R)-3-Hydroxybutanoyl-[acyl-carrier-protein] hydro-lyase, EC 2.3.1.85, 2.3.1.86
   D-3-Hydroxyhexanoyl-[acp] ⇌ H2O + (2E)-Hexenoyl-[acp]  (cytosol)
   Genes: MGYG000317366_28_10583_11518 or MGYG000317366_28_11744_12394
   KEGG R04954; MetaNetX MNXR94887

9. Hexanoyl-[acyl-carrier protein]:malonyl-CoA C-acyltransferase(decarboxylating, oxoacyl- and enoyl-reducing), EC 2.3.1.85, 2.3.1.86
   H+ + NADH + (2E)-Hexenoyl-[acp] → NAD + Hexanoyl-ACP  (cytosol)
   Genes: MGYG000317366_28_10583_11518 or MGYG000317366_28_11744_12394 or MGYG000317366_28_18469_19221
   KEGG R04955; MetaNetX MNXR109246

10. hexanoyl-[acyl-carrier protein]:malonyl-[acyl-carrier-protein] C-acyltransferase (decarboxylating), EC 2.3.1.179, 2.3.1.41
   H+ + Hexanoyl-ACP + Malonyl-acyl-carrierprotein- → CO2 + 3-oxooctanoyl-acp + ACP  (cytosol)
   Genes: MGYG000317366_28_10583_11518 or MGYG000317366_28_11744_12394 or MGYG000317366_28_12685_13908 or MGYG000317366_28_9512_10429
   KEGG R04957; MetaNetX MNXR109248

11. (3R)-3-Hydroxypalmitoyl-[acyl-carrier-protein] hydro-lyase, EC 2.3.1.85, 2.3.1.86
   R-3-hydroxypalmitoyl-acyl-carrierprotein- ⇌ H2O + (2E)-Hexadecenoyl-[acp]  (cytosol)
   Genes: MGYG000317366_28_10583_11518 or MGYG000317366_28_11744_12394
   KEGG R04544; MetaNetX MNXR94881

12. Hexadecanoyl-[acyl-carrier protein]:malonyl-CoA C-acyltransferase(decarboxylating, oxoacyl- and enoyl-reducing), EC 2.3.1.85, 2.3.1.86
   H+ + NADH + (2E)-Hexadecenoyl-[acp] → NAD + hexadecanoyl-acp  (cytosol)
   Genes: MGYG000317366_28_10583_11518 or MGYG000317366_28_11744_12394 or MGYG000317366_28_18469_19221
   KEGG R04969; MetaNetX MNXR109258

13. trans hexadecenoyl-[acp] reductase, EC 1.3.1.9
   H+ + NADH + (2E)-Hexadecenoyl-[acp] → NAD + Palmitoyl-ACP  (cytosol)
   Genes: MGYG000317366_28_18469_19221

14. 3-oxoacyl-[acyl-carrier-protein] synthase (n-C18:0), EC 2.3.1.179, 2.3.1.41
   H+ + Malonyl-acyl-carrierprotein- + Palmitoyl-ACP → CO2 + ACP + 3-Oxooctadecanoyl-[acyl-carrier protein]  (cytosol)
   Genes: MGYG000317366_28_12685_13908

15. (3R)-3-Hydroxybutanoyl-[acyl-carrier-protein] hydro-lyase, EC 2.3.1.85, 2.3.1.86
   (R)-3-Hydroxydecanoyl-[acyl-carrier protein] ⇌ H2O + (2E)-Decenoyl-[acp]  (cytosol)
   Genes: MGYG000317366_28_10583_11518 or MGYG000317366_28_11744_12394
   KEGG R04535; MetaNetX MNXR94876

16. Decanoyl-[acyl-carrier protein]:malonyl-CoA C-acyltransferase(decarboxylating, oxoacyl- and enoyl-reducing), EC 2.3.1.85, 2.3.1.86
   H+ + NADH + (2E)-Decenoyl-[acp] → NAD + Decanoyl-ACP  (cytosol)
   Genes: MGYG000317366_28_10583_11518 or MGYG000317366_28_11744_12394 or MGYG000317366_28_18469_19221
   KEGG R04961; MetaNetX MNXR109252

17. Decanoyl-[acyl-carrier protein]:malonyl-[acyl-carrier-protein] C-acyltransferase (decarboxylating), EC 2.3.1.179, 2.3.1.41
   H+ + Decanoyl-ACP + Malonyl-acyl-carrierprotein- → CO2 + 3-oxododecanoyl-acp + ACP  (cytosol)
   Genes: MGYG000317366_28_10583_11518 or MGYG000317366_28_11744_12394 or MGYG000317366_28_12685_13908 or MGYG000317366_28_9512_10429
   KEGG R04963; MetaNetX MNXR109254

18. fatty-acyl-ACP hydrolase, EC 3.1.2.14
   H2O + Decanoyl-ACP → H+ + ACP + Decanoate  (cytosol)
   KEGG R08158; MetaNetX MNXR111735

19. (3R)-3-Hydroxybutanoyl-[acyl-carrier-protein] hydro-lyase, EC 2.3.1.85, 2.3.1.86
   (R)-3-Hydroxyoctanoyl-[acyl-carrier protein] → H2O + (2E)-Octenoyl-[acp]  (cytosol)
   Genes: MGYG000317366_28_10583_11518 or MGYG000317366_28_11744_12394
   KEGG R04537; MetaNetX MNXR94888

20. Octanoyl-[acyl-carrier protein]:malonyl-CoA C-acyltransferase(decarboxylating, oxoacyl- and enoyl-reducing), EC 2.3.1.85, 2.3.1.86
   H+ + NADH + (2E)-Octenoyl-[acp] → NAD + Octanoyl-ACP  (cytosol)
   Genes: MGYG000317366_28_10583_11518 or MGYG000317366_28_11744_12394 or MGYG000317366_28_18469_19221
   KEGG R04958; MetaNetX MNXR109249

21. Octanoyl-[acyl-carrier protein]:malonyl-[acyl-carrier-protein] C-acyltransferase (decarboxylating), EC 2.3.1.179, 2.3.1.41
   H+ + Octanoyl-ACP + Malonyl-acyl-carrierprotein- → CO2 + 3-oxodecanoyl-acp + ACP  (cytosol)
   Genes: MGYG000317366_28_10583_11518 or MGYG000317366_28_11744_12394 or MGYG000317366_28_12685_13908 or MGYG000317366_28_9512_10429
   KEGG R04960; MetaNetX MNXR109251

22. fatty-acyl-ACP hydrolase, EC 3.1.2.14
   H2O + Octanoyl-ACP → H+ + ACP + octanoate  (cytosol)
   KEGG R08157; MetaNetX MNXR111734

23. (3R)-3-Hydroxypalmitoyl-[acyl-carrier-protein] hydro-lyase, EC 2.3.1.85, 2.3.1.86
   HMA ⇌ H2O + (2E)-Tetradecenoyl-[acp]  (cytosol)
   Genes: MGYG000317366_28_10583_11518 or MGYG000317366_28_11744_12394
   KEGG R04568; MetaNetX MNXR94879

24. Tetradecanoyl-[acyl-carrier protein]:malonyl-CoA C-acyltransferase(decarboxylating, oxoacyl- and enoyl-reducing), EC 2.3.1.85, 2.3.1.86
   H+ + NADH + (2E)-Tetradecenoyl-[acp] → NAD + Myristoyl-ACP  (cytosol)
   Genes: MGYG000317366_28_10583_11518 or MGYG000317366_28_11744_12394 or MGYG000317366_28_18469_19221
   KEGG R04966; MetaNetX MNXR109255

25. Tetradecanoyl-[acyl-carrier protein]:malonyl-[acyl-carrier-protein] C-acyltransferase (decarboxylating), EC 2.3.1.179, 2.3.1.41
   H+ + Myristoyl-ACP + Malonyl-acyl-carrierprotein- → CO2 + 3-oxohexadecanoyl-acp + ACP  (cytosol)
   Genes: MGYG000317366_28_10583_11518 or MGYG000317366_28_11744_12394 or MGYG000317366_28_12685_13908 or MGYG000317366_28_9512_10429
   KEGG R04968; MetaNetX MNXR109257

26. fatty-acyl-ACP hydrolase, EC 3.1.2.14
   H2O + Myristoyl-ACP → H+ + ACP + Myristic acid  (cytosol)
   KEGG R08159; MetaNetX MNXR111736

27. acyl-[acyl-carrier-protein]:NAD+ oxidoreductase, EC 1.3.1.9
   H+ + NADH + trans-2,3-Dehydroacyl-[acyl-carrier protein] → NAD + Acyl-[acyl-carrier protein]  (cytosol)
   Genes: MGYG000317366_28_18469_19221
   KEGG R01403; MetaNetX MNXR106970

28. (3R)-3-Hydroxypalmitoyl-[acyl-carrier protein] hydro-lyase, EC 4.2.1.59, 4.2.1.58, 4.2.1.60, 4.2.1.61
   R-3-hydroxypalmitoyl-acyl-carrierprotein- ⇌ H2O + 2-Hexadecenoyl-[acyl-carrier protein]  (cytosol)

29. rxn07579, EC 1.3.1.9
   H+ + NADH + (2E)-Octadecenoyl-[acp] → NAD + Stearoyl-[acyl-carrier protein]  (cytosol)
   Genes: MGYG000317366_28_18469_19221
   KEGG R07765; MetaNetX MNXR111353

30. RXN-9548, EC 3.1.2.14
   H2O + Stearoyl-[acyl-carrier protein] → H+ + ACP + ocdca  (cytosol)

31. 3-hydroxyacyl-[acyl-carrier-protein] dehydratase (n-C12:1), EC 4.2.1.59, 4.2.1.58, 4.2.1.60, 4.2.1.61
   (R)-3-hydroxy-cis-dodec-5-enoyl-[acyl-carrier protein] → H2O + trans-3-cis-5-dodecenoyl-[acyl-carrier protein]  (cytosol)

32. enoyl-[acyl-carrier-protein] reductase (NADH) (n-C12:1), EC 1.3.1.9
   H+ + NADH + trans-3-cis-5-dodecenoyl-[acyl-carrier protein] ⇌ NAD + cis-dodec-5-enoyl-[acyl-carrier protein]  (cytosol)
   Genes: MGYG000317366_28_18469_19221

33. 3-oxoacyl-[acyl-carrier-protein] synthase (n-C14:1), EC 2.3.1.179, 2.3.1.41
   H+ + Malonyl-acyl-carrierprotein- + cis-dodec-5-enoyl-[acyl-carrier protein] → CO2 + ACP + 3-oxo-cis-myristol-7-eoyl-[acyl-carrier protein]  (cytosol)
   Genes: MGYG000317366_28_12685_13908

34. 3-hydroxyacyl-[acyl-carrier-protein] dehydratase (n-C14:1), EC 4.2.1.59, 4.2.1.58, 4.2.1.60, 4.2.1.61
   (R)-3-hydroxy-cis-myristol-7-eoyl-[acyl-carrier protein] → H2O + trans-3-cis-7-myristoleoyl-[acyl-carrier protein]  (cytosol)

35. enoyl-[acyl-carrier-protein] reductase (NADH) (n-C14:1), EC 1.3.1.9
   H+ + NADH + trans-3-cis-7-myristoleoyl-[acyl-carrier protein] ⇌ NAD + Tetradecenoyl-ACP  (cytosol)
   Genes: MGYG000317366_28_18469_19221

36. 3-oxoacyl-[acyl-carrier-protein] synthase (n-C16:1), EC 2.3.1.179, 2.3.1.41
   H+ + Malonyl-acyl-carrierprotein- + Tetradecenoyl-ACP → CO2 + ACP + 3-oxo-cis-palm-9-eoyl-[acyl-carrier protein]  (cytosol)
   Genes: MGYG000317366_28_12685_13908

37. 3-hydroxyacyl-[acyl-carrier-protein] dehydratase (n-C16:1), EC 4.2.1.59, 4.2.1.58, 4.2.1.60, 4.2.1.61
   (R)-3-hydroxy-cis-palm-9-eoyl-[acyl-carrier protein] → H2O + trans-3-cis-9-palmitoleoyl-[acyl-carrier protein]  (cytosol)

38. enoyl-[acyl-carrier-protein] reductase (NADH) (n-C16:1), EC 1.3.1.9
   H+ + NADH + trans-3-cis-9-palmitoleoyl-[acyl-carrier protein] ⇌ NAD + Hexadecenoyl-ACP  (cytosol)
   Genes: MGYG000317366_28_18469_19221

39. 3-oxoacyl-[acyl-carrier-protein] synthase (n-C18:1), EC 2.3.1.179, 2.3.1.41
   H+ + Malonyl-acyl-carrierprotein- + Hexadecenoyl-ACP → CO2 + ACP + 3-oxo-cis-vacc-11-enoyl-[acyl-carrier protein]  (cytosol)
   Genes: MGYG000317366_28_12685_13908

40. 3-hydroxyacyl-[acyl-carrier-protein] dehydratase (n-C18:0), EC 4.2.1.59, 4.2.1.58, 4.2.1.60, 4.2.1.61
   R-3-Hydroxyoctadecanoyl-acyl-carrierprotein- → H2O + trans-octadec-2-enoyl-[acyl-carrier protein]  (cytosol)
   KEGG R07764; MetaNetX MNXR94883

41. 3-hydroxyacyl-[acyl-carrier-protein] dehydratase (n-C18:1), EC 4.2.1.59, 4.2.1.58, 4.2.1.60, 4.2.1.61
   (R)-3-hydroxy-cis-vacc-11-enoyl-[acyl-carrier protein] → H2O + trans-3-cis-11-vacceoyl-[acyl-carrier protein]  (cytosol)

42. enoyl-[acyl-carrier-protein] reductase (NADH) (n-C18:1), EC 1.3.1.9
   H+ + NADH + trans-3-cis-11-vacceoyl-[acyl-carrier protein] ⇌ NAD + Octadecenoyl-ACP  (cytosol)
   Genes: MGYG000317366_28_18469_19221

43. 3-oxoacyl-[acyl-carrier-protein] synthase (n-C12:1), EC 2.3.1.179, 2.3.1.41
   H+ + Malonyl-acyl-carrierprotein- + cis-dec-3-enoyl-[acyl-carrier protein] → CO2 + ACP + 3-oxo-cis-dodec-5-enoyl-[acyl-carrier protein]  (cytosol)
   Genes: MGYG000317366_28_12685_13908

44. fatty-acyl-ACP hydrolase, EC 3.1.2.14
   H2O + Octadecanoyl-ACP → H+ + ACP + ocdca  (cytosol)

45. b-ketoacyl synthetase (Iso-C14:0), EC 2.3.1.179, 2.3.1.41
   12 H+ + 8 NADPH + 4 Malonyl-acyl-carrierprotein- + Iso-C6:0 ACP → 4 H2O + 8 NADP + 4 CO2 + 4 ACP + Iso-C14:0 ACP  (cytosol)
   Genes: MGYG000317366_28_12685_13908

46. b-ketoacyl synthetase (Iso-C15:0), EC 2.3.1.179, 2.3.1.41
   12 H+ + 8 NADPH + 4 Malonyl-acyl-carrierprotein- + Iso-C7:0 ACP → 4 H2O + 8 NADP + 4 CO2 + 4 ACP + iso-C15:0 ACP  (cytosol)
   Genes: MGYG000317366_28_12685_13908

47. b-ketoacyl synthetase (C15:0), EC 2.3.1.179, 2.3.1.41
   15 H+ + 10 NADPH + 5 Malonyl-acyl-carrierprotein- + Fatty Acid (n-C5:0 ACP) → 5 H2O + 10 NADP + 5 CO2 + 5 ACP + pentadecanoyl-ACP (n-C15:0ACP)  (cytosol)
   Genes: MGYG000317366_28_12685_13908

48. b-ketoacyl synthetase (Iso-C16:0), EC 2.3.1.179, 2.3.1.41
   15 H+ + 10 NADPH + 5 Malonyl-acyl-carrierprotein- + Iso-C6:0 ACP → 5 H2O + 10 NADP + 5 CO2 + 5 ACP + Iso-C16:0 ACP  (cytosol)
   Genes: MGYG000317366_28_12685_13908

49. b-ketoacyl synthetase (C17:0), EC 2.3.1.179, 2.3.1.41
   18 H+ + 12 NADPH + 6 Malonyl-acyl-carrierprotein- + Fatty Acid (n-C5:0 ACP) → 6 H2O + 12 NADP + 6 CO2 + 6 ACP + heptadecanoyl-ACP (n-C17:0ACP)  (cytosol)
   Genes: MGYG000317366_28_12685_13908

50. MALONYL-ACPDECARBOX-RXN, EC 2.3.1.179, 2.3.1.41
   H+ + Malonyl-acyl-carrierprotein- → CO2 + Acetyl-ACP  (cytosol)
   Genes: MGYG000317366_28_12685_13908

51. Acyl-[acyl-carrier-protein]:malonyl-[acyl-carrier-protein] C-acyltransferase (decarboxylating), EC 2.3.1.179, 2.3.1.41
   H+ + Malonyl-acyl-carrierprotein- + Acetyl-ACP → CO2 + Acetoacetyl-ACP + ACP  (cytosol)
   Genes: MGYG000317366_28_10583_11518 or MGYG000317366_28_11744_12394 or MGYG000317366_28_12685_13908 or MGYG000317366_28_9512_10429
   KEGG R04355; MetaNetX MNXR100912

Genes: MGYG000317366_28_10583_11518, MGYG000317366_28_11744_12394, MGYG000317366_28_18469_19221, MGYG000317366_28_12685_13908, MGYG000317366_28_9512_10429, MGYG000317366_7_43191_45407